# De Novo Triacylglycerol Biosynthesis TG(18:1(11Z)/22:4(7Z,10Z,13Z,16Z)/20:5(5Z,8Z,11Z,14Z,17Z)) (SMP0154904)

Organism: Bos taurus
Category: Metabolite Pathway / Metabolic
Propagated by homology from SMP0022008

## Summary
A triglyceride (TG, triacylglycerol, TAG, or triacylglyceride) is an ester derived from glycerol and three fatty acids. Triglycerides are the main constituents of body fat in humans and other animals, as well as vegetable fat. They are also present in the blood to enable the bidirectional transference of adipose fat and blood glucose from the liver, and are a major component of human skin oils. (Wikipedia) De novo biosynthesis of triglycerides is also known as the phosphatidic acid pathway, and it is mainly associated with the liver and adipose tissue. All membrane-localized enzymes are coloured dark green in the image. First, dihydroxyacetone phosphate (or glycerone phosphate) from glycolysis is used by the cytosolic enzyme glycerol-3-phosphate dehydrogenase [NAD(+)] to synthesize sn-glycerol 3-phosphate. Second, the mitochondrial outer membrane enzyme glycerol-3-phosphate acyltransferase esterifies an acyl-group to the sn-1 position of sn-glycerol 3-phosphate to form 1-acyl-sn-glycerol 3-phosphate (lysophosphatidic acid or LPA). The next three steps are localized to the endoplasmic reticulum membrane. The enzyme 1-acyl-sn-glycerol-3-phosphate acyltransferase converts LPA into phosphatidic acid (1,2-diacyl-sn-glycerol 3-phosphate) by esterifying an acyl-group to the sn-2 position of the glycerol backbone. Next, magnesium-dependent phosphatidate phosphatase catalyzes the conversion of phosphatidic acid into diacylglycerol. Last, the enzyme diacylglycerol O-acyltransferase synthesizes triacylglycerol from diacylglycerol and a fatty acyl-CoA.

## Reactions among these elements
1. Dihydroxyacetone phosphate + NADH => Glycerol 3-phosphate + NAD; catalysed by Glycerol-3-phosphate dehydrogenase [NAD(+)], cytoplasmic (GPD1)
2. cis-Vaccenoyl-CoA + Glycerol 3-phosphate => Coenzyme A + LysoPA(18:1(11Z)/0:0); catalysed by Glycerol-3-phosphate acyltransferase (GNPAT), glycerol-3-phosphate acyltransferase
3. LysoPA(18:1(11Z)/0:0) + Adrenoyl-CoA => Coenzyme A + PA(18:1(11Z)/22:4(7Z,10Z,13Z,16Z)); catalysed by 1-Acyl-sn-glycerol-3-phosphate acyltransferase (AGPAT1)
4. PA(18:1(11Z)/22:4(7Z,10Z,13Z,16Z)) + Water => DG(18:1(11Z)/22:4(7Z,10Z,13Z,16Z)/0:0) + Phosphate; catalysed by Phosphatidate phosphatase
5. DG(18:1(11Z)/22:4(7Z,10Z,13Z,16Z)/0:0) + Eicosapentaenoyl-CoA => TG(18:1(11Z)/22:4(7Z,10Z,13Z,16Z)/20:5(5Z,8Z,11Z,14Z,17Z)) + Coenzyme A; catalysed by Diacylglycerol O-acyltransferase

## Proteins
Glycerol-3-phosphate dehydrogenase [NAD(+)], cytoplasmic (GPD1, Q5EA88)

## Metabolites
Adrenoyl-CoA; cis-Vaccenoyl-CoA; Coenzyme A; DG(18:1(11Z)/22:4(7Z,10Z,13Z,16Z)/0:0); Dihydroxyacetone phosphate; Eicosapentaenoyl-CoA; Glycerol 3-phosphate; Hydrogen Ion; LysoPA(18:1(11Z)/0:0); NAD; NADH; PA(18:1(11Z)/22:4(7Z,10Z,13Z,16Z)); Phosphate; TG(18:1(11Z)/22:4(7Z,10Z,13Z,16Z)/20:5(5Z,8Z,11Z,14Z,17Z)); Water

## References
PMID 16305752, PMID 16276094, PMID 11860120, PMID 19393038, PMID 11827942, PMID 12077321